Glycine, serine, alanine, and threonine metabolism in an organism or community that the file does not name
Subsystem of Clostridium_sp_L2_50_kbase_refined (hzauzqy/Exogenous-Nutrients), a genome-scale metabolic model of an organism or community that the file does not name. It holds 11 reactions and 11 genes.

1. aspartate kinase, irreversible (ASPKi)
   L-aspartate + ATP => 4-Phospho-L-aspartate + ADP  (cytosol)
   Genes: Clostridium_sp._L2-50.fna_assembly.RAST.CDS.2076

2. aspartate-semialdehyde dehydrogenase (ASAD), EC 1.2.1.11
   L-Aspartate 4-semialdehyde + NADP+ + phosphate <=> 4-Phospho-L-aspartate + H+ + NADPH  (cytosol)
   Genes: Clostridium_sp._L2-50.fna_assembly.RAST.CDS.170

3. homoserine dehydrogenase (NADH) (HSDx)
   L-homoserine + NAD+ <=> L-Aspartate 4-semialdehyde + H+ + NADH  (cytosol)
   Genes: Clostridium_sp._L2-50.fna_assembly.RAST.CDS.2442

4. homoserine dehydrogenase (NADPH) (HSDy), EC 1.1.1.3
   L-homoserine + NADP+ <=> L-Aspartate 4-semialdehyde + H+ + NADPH  (cytosol)
   Genes: Clostridium_sp._L2-50.fna_assembly.RAST.CDS.2442

5. homoserine kinase (HSK), EC 2.7.1.39
   ATP + L-homoserine => ADP + H+ + O-phosphonato-L-homoserine(2-)  (cytosol)
   Genes: Clostridium_sp._L2-50.fna_assembly.RAST.CDS.2664

6. Threonine Synthase (THRS), EC 4.2.3.1
   H2O + O-phosphonato-L-homoserine(2-) => phosphate + L-threonine  (cytosol)
   Genes: Clostridium_sp._L2-50.fna_assembly.RAST.CDS.1452

7. L-Threonine Deaminase (THRD_L), EC 4.3.1.19
   L-threonine => 2-Oxobutanoate + Ammonium  (cytosol)
   Genes: Clostridium_sp._L2-50.fna_assembly.RAST.CDS.1943

8. 3-Phospho-D-glycerateNAD+ 2-oxidoreductase (PGCDr)
   3-Phospho-D-glycerate + NAD+ <=> 3-phosphonatooxypyruvate(3-) + H+ + NADH  (cytosol)
   Genes: Clostridium_sp._L2-50.fna_assembly.RAST.CDS.171 or Clostridium_sp._L2-50.fna_assembly.RAST.CDS.1628

9. Phosphoserine Transaminase (PSERT), EC 2.6.1.52
   3-phosphonatooxypyruvate(3-) + L-glutamate => 2-Oxoglutarate + O-Phospho-L-serine  (cytosol)
   Genes: Clostridium_sp._L2-50.fna_assembly.RAST.CDS.172

10. Phosphoserine Phosphatase (L-Serine) (PSP_L), EC 3.1.3.3
   H2O + O-Phospho-L-serine => phosphate + L-serine  (cytosol)
   Genes: Clostridium_sp._L2-50.fna_assembly.RAST.CDS.2664

11. Glycine Hydroxymethyltransferase, Reversible (GHMT2r), EC 2.1.2.1
   L-serine + 5,6,7,8-Tetrahydrofolate <=> Glycine + H2O + 5,10-Methylenetetrahydrofolate  (cytosol)
   Genes: Clostridium_sp._L2-50.fna_assembly.RAST.CDS.1424 or Clostridium_sp._L2-50.fna_assembly.RAST.CDS.1423

Genes: Clostridium_sp._L2-50.fna_assembly.RAST.CDS.170, Clostridium_sp._L2-50.fna_assembly.RAST.CDS.2076, Clostridium_sp._L2-50.fna_assembly.RAST.CDS.1424, Clostridium_sp._L2-50.fna_assembly.RAST.CDS.1423, Clostridium_sp._L2-50.fna_assembly.RAST.CDS.2442, Clostridium_sp._L2-50.fna_assembly.RAST.CDS.2664, Clostridium_sp._L2-50.fna_assembly.RAST.CDS.171, Clostridium_sp._L2-50.fna_assembly.RAST.CDS.1628, Clostridium_sp._L2-50.fna_assembly.RAST.CDS.172, Clostridium_sp._L2-50.fna_assembly.RAST.CDS.1943, Clostridium_sp._L2-50.fna_assembly.RAST.CDS.1452